AGORA2 Bacillus cereus Rock4 18: Glutathione metabolism
Organism: Bacillus cereus Rock4 18
9 reactions and 15 genes.

- L-cysteinylglycine + H2O → L-cysteine + Glycine in the cytosol. Alanyl Aminopeptidase (Cys-Gly) (EC 3.4.11.1, 3.4.11.2, 3.4.11.23, 3.4.13.-, 3.4.13.18), encoded by (BCERE0024_RS00620 or BCERE0024_RS24635 or BCERE0024_RS07535 or WP_000628449.1) or BCERE0024_RS22920 or (BCERE0024_RS19455 or BCERE0024_RS17860) or BCERE0024_RS28465. Rhea 28786; KEGG R00899; MetaNetX MNXR95828.
- ATP + L-cysteine + L-glutamate → ADP + gamma-L-Glutamyl-L-cysteine + H+ + phosphate in the cytosol. Gamma-Glutamylcysteine Synthetase (EC 6.3.2.2), no gene assigned. Rhea 13288; KEGG R00894; MetaNetX MNXR100074.
- ATP + gamma-L-Glutamyl-L-cysteine + Glycine → ADP + Reduced glutathione + H+ + phosphate in the cytosol. Glutathione Synthetase (EC 6.3.2.3), no gene assigned. Rhea 13560; KEGG R00497; MetaNetX MNXR100450.
- CoA + Reduced glutathione + NADP+ ⇌ CoA-glutathione + NADPH in the cytosol. glutathione:NADP+ oxidoreductase (CoA-acylating), encoded by WP_000336797.1 or BCERE0024_RS03660.
- 15(S)-HPETE(1-) + 2 Reduced glutathione ⇌ Oxidized glutathione + H2O + (15S)-15-Hydroxy-5,8,11-cis-13-trans-eicosatetraenoate in the cytosol. Glutathione: 15-HPETE oxidoreductase, encoded by WP_000219430.1.
- 2 Reduced glutathione + Hydrogen peroxide → Oxidized glutathione + 2 H2O in the cytosol. Glutathione Peroxidase (EC 1.11.1.9), encoded by WP_000219430.1 or WP_000219430.1. MetaNetX MNXR2828.
- 5-oxoprolinate + ATP + 2 H2O → ADP + L-glutamate + H+ + phosphate in the cytosol. 5-Oxoproline Amidohydrolase (ATP-Hydrolysing) (Ir) (EC 3.5.2.9), encoded by BCERE0024_RS25310 or WP_001209829.1. MetaNetX MNXR33124.
- L-cysteinylglycine + L-glutamate → Reduced glutathione + H2O in the cytosol. Gamma-glutamyltransferase (EC 2.3.2.2), no gene assigned. MetaNetX MNXR31648.
- N1,N8-Bis(glutathionyl)spermidine + Hydroperoxide ⇌ H2O + ROH + Trypanothione disulfide in the cytosol. trypanothione:hydroperoxide oxidoreductase, encoded by WP_000924420.1 or WP_000633719.1.